AGORA 1.03 Clostridium sp. SY8519: Fatty acid synthesis
Organism: Clostridium sp. SY8519
122 reactions and 17 genes.

1. 3-oxoacyl-[acyl-carrier-protein] synthase (n-C10:0), EC 2.3.1.86
   H+ + Malonyl-[acyl-carrier protein] + Octanoyl-ACP (n-C8:0ACP) => 3-Oxodecanoyl-[acyl-carrier protein] + acyl carrier protein + CO2  (cytosol)
   Genes: 1042156.7.peg.368 and 1042156.7.peg.364

2. 3-oxoacyl-[acyl-carrier-protein] reductase (n-C10:0), EC 1.1.1.100, 2.3.1.-, 2.3.1.85
   3-Oxodecanoyl-[acyl-carrier protein] + H+ + NADPH <=> (R)-3-Hydroxydecanoyl-[acyl-carrier protein] + NADP+  (cytosol)
   Genes: 1042156.7.peg.738 or 1042156.7.peg.365 or 1042156.7.peg.735

3. 3-hydroxyacyl-[acyl-carrier-protein] dehydratase (n-C10:0), EC 2.3.1.-, 2.3.1.85, 2.3.1.86
   (R)-3-Hydroxydecanoyl-[acyl-carrier protein] => H2O + trans-Dec-2-enoyl-[acyl-carrier protein]  (cytosol)
   Genes: 1042156.7.peg.363

4. acyl-[acyl-carrier-protein] synthetase  (n-C12:0), EC 6.2.1.
   acyl carrier protein + ATP + laurate => AMP + Dodecanoyl-ACP (n-C12:0ACP) + Diphosphate  (cytosol)

5. 3-oxoacyl-[acyl-carrier-protein] synthase (n-C14:0), EC 2.3.1.86
   Dodecanoyl-ACP (n-C12:0ACP) + H+ + Malonyl-[acyl-carrier protein] => 3-Oxotetradecanoyl-[acyl-carrier protein] + acyl carrier protein + CO2  (cytosol)
   Genes: 1042156.7.peg.368 and 1042156.7.peg.364

6. 3-oxoacyl-[acyl-carrier-protein] reductase (n-C14:0), EC 1.1.1.100, 2.3.1.-, 2.3.1.85
   3-Oxotetradecanoyl-[acyl-carrier protein] + H+ + NADPH <=> (R)-3-Hydroxytetradecanoyl-[acyl-carrier protein] + NADP+  (cytosol)
   Genes: 1042156.7.peg.738 or 1042156.7.peg.365 or 1042156.7.peg.735

7. 3-hydroxyacyl-[acyl-carrier-protein] dehydratase (n-C14:0), EC 2.3.1.-, 2.3.1.85, 2.3.1.86
   (R)-3-Hydroxytetradecanoyl-[acyl-carrier protein] => H2O + trans-Tetradec-2-enoyl-[acyl-carrier protein]  (cytosol)
   Genes: 1042156.7.peg.363

8. 10-methyl-undecanoyl-ACPmalonyl-[acyl-carrier-protein] C-acyltransferase (decarboxylating)
   10-methyl-undecanoyl-ACP + H+ + Malonyl-[acyl-carrier protein] => 12-methyl-3-oxo-tridecanoyl-ACP + acyl carrier protein + CO2  (cytosol)
   Genes: 1042156.7.peg.368 and 1042156.7.peg.364

9. 12-methyl-3-oxo-tridecanoyl-ACPNADP+ oxidoreductase
   12-methyl-3-oxo-tridecanoyl-ACP + H+ + NADPH <=> 12-methyl-3-hydroxy-tridecanoyl-ACP + NADP+  (cytosol)
   Genes: 1042156.7.peg.738 or 1042156.7.peg.365 or 1042156.7.peg.735

10. 12-methyl-3-hydroxy-tridecanoyl-ACP hydro-lyase
   12-methyl-3-hydroxy-tridecanoyl-ACP => 12-methyl-trans-tridec-2-enoyl-ACP + H2O  (cytosol)
   Genes: 1042156.7.peg.363

11. 3-oxoacyl-[acyl-carrier-protein] synthase (n-C12:0), EC 2.3.1.86
   Decanoyl-ACP (n-C10:0ACP) + H+ + Malonyl-[acyl-carrier protein] => 3-Oxododecanoyl-[acyl-carrier protein] + acyl carrier protein + CO2  (cytosol)
   Genes: 1042156.7.peg.368 and 1042156.7.peg.364

12. 3-oxoacyl-[acyl-carrier-protein] reductase (n-C12:0), EC 1.1.1.100, 2.3.1.-, 2.3.1.85
   3-Oxododecanoyl-[acyl-carrier protein] + H+ + NADPH <=> (R)-3-Hydroxydodecanoyl-[acyl-carrier protein] + NADP+  (cytosol)
   Genes: 1042156.7.peg.738 or 1042156.7.peg.365 or 1042156.7.peg.735

13. 3-hydroxyacyl-[acyl-carrier-protein] dehydratase (n-C12:0), EC 2.3.1.-, 2.3.1.85, 2.3.1.86
   (R)-3-Hydroxydodecanoyl-[acyl-carrier protein] => H2O + trans-Dodec-2-enoyl-[acyl-carrier protein]  (cytosol)
   Genes: 1042156.7.peg.363

14. 12-methyl-tridecanoyl-ACPmalonyl-[acyl-carrier-protein] C-acyltransferase (decarboxylating)
   12-methyl-tridecanoyl-ACP + H+ + Malonyl-[acyl-carrier protein] => 14-methyl-3-oxo-pentadecanoyl-ACP + acyl carrier protein + CO2  (cytosol)
   Genes: 1042156.7.peg.368 and 1042156.7.peg.364

15. 14-methyl-3-oxo-pentadecanoyl-ACPNADP+ oxidoreductase
   14-methyl-3-oxo-pentadecanoyl-ACP + H+ + NADPH <=> 14-methyl-3-hydroxy-pentadecanoyl-ACP + NADP+  (cytosol)
   Genes: 1042156.7.peg.738 or 1042156.7.peg.365 or 1042156.7.peg.735

16. 14-methyl-3-hydroxy-pentadecanoyl-ACP hydro-lyase
   14-methyl-3-hydroxy-pentadecanoyl-ACP => 14-methyl-trans-pentadec-2-enoyl-ACP + H2O  (cytosol)
   Genes: 1042156.7.peg.363

17. 3-oxoacyl-[acyl-carrier-protein] synthase (n-C16:0), EC 2.3.1.86
   H+ + Malonyl-[acyl-carrier protein] + Myristoyl-ACP (n-C14:0ACP) => 3-Oxohexadecanoyl-[acyl-carrier protein] + acyl carrier protein + CO2  (cytosol)
   Genes: 1042156.7.peg.368 and 1042156.7.peg.364

18. 3-oxoacyl-[acyl-carrier-protein] reductase (n-C16:0), EC 1.1.1.100, 2.3.1.-, 2.3.1.85
   3-Oxohexadecanoyl-[acyl-carrier protein] + H+ + NADPH <=> R-3-hydroxypalmitoyl-[acyl-carrier protein] + NADP+  (cytosol)
   Genes: 1042156.7.peg.738 or 1042156.7.peg.365 or 1042156.7.peg.735

19. 3-hydroxyacyl-[acyl-carrier-protein] dehydratase (n-C16:0), EC 2.3.1.-, 2.3.1.85, 2.3.1.86
   R-3-hydroxypalmitoyl-[acyl-carrier protein] => H2O + trans-Hexadec-2-enoyl-[acyl-carrier protein]  (cytosol)
   Genes: 1042156.7.peg.363

20. 3-oxoacyl-[acyl-carrier-protein] synthase (n-C18:0), EC 2.3.1.41
   H+ + Malonyl-[acyl-carrier protein] + Palmitoyl-ACP (n-C16:0ACP) => 3-Oxooctadecanoyl-[acyl-carrier protein] + acyl carrier protein + CO2  (cytosol)
   Genes: 1042156.7.peg.368 and 1042156.7.peg.364

21. 3-oxoacyl-[acyl-carrier-protein] reductase (n-C18:0), EC 1.1.1.100
   3-Oxooctadecanoyl-[acyl-carrier protein] + H+ + NADPH <=> (R)-3-Hydroxyoctadecanoyl-[acyl-carrier protein] + NADP+  (cytosol)
   Genes: 1042156.7.peg.738 or 1042156.7.peg.365 or 1042156.7.peg.735

22. 3-hydroxyacyl-[acyl-carrier-protein] dehydratase (n-C18:0), EC 2.3.1.-, 4.2.1.-, 4.2.1.61
   (R)-3-Hydroxyoctadecanoyl-[acyl-carrier protein] => H2O + trans-octadec-2-enoyl-[acyl-carrier protein]  (cytosol)
   Genes: 1042156.7.peg.363

23. 2-methylpropionyl-ACPmalonyl-[acyl-carrier-protein] C-acyltransferase (decarboxylating)
   2-methylpropionyl-ACP,isobutyryl-ACP + H+ + Malonyl-[acyl-carrier protein] => 4-methyl-3-oxo-pentanoyl-ACP + acyl carrier protein + CO2  (cytosol)
   Genes: 1042156.7.peg.368 and 1042156.7.peg.364

24. 4-methyl-3-oxo-pentanoyl-ACPNADP+ oxidoreductase
   4-methyl-3-oxo-pentanoyl-ACP + H+ + NADPH <=> 4-methyl-3-hydroxy-pentanoyl-ACP + NADP+  (cytosol)
   Genes: 1042156.7.peg.738 or 1042156.7.peg.365 or 1042156.7.peg.735

25. 4-methyl-3-hydroxy-pentanoyl-ACP hydro-lyase
   4-methyl-3-hydroxy-pentanoyl-ACP => 4-methyl-trans-pent-2-enoyl-ACP + H2O  (cytosol)
   Genes: 1042156.7.peg.363

26. 3-methylbutanoyl-ACPmalonyl-[acyl-carrier-protein] C-acyltransferase (decarboxylating)
   3-methylbutanoyl-ACP,isovaleryl-ACP + H+ + Malonyl-[acyl-carrier protein] => 5-methyl-3-oxo-hexanoyl-ACP + acyl carrier protein + CO2  (cytosol)
   Genes: 1042156.7.peg.368 and 1042156.7.peg.364

27. 5-methyl-3-oxo-hexanoyl-ACPNADP+ oxidoreductase
   5-methyl-3-oxo-hexanoyl-ACP + H+ + NADPH <=> 5-methyl-3-hydroxy-hexanoyl-ACP + NADP+  (cytosol)
   Genes: 1042156.7.peg.738 or 1042156.7.peg.365 or 1042156.7.peg.735

28. 5-methyl-3-hydroxy-hexanoyl-ACP hydro-lyase
   5-methyl-3-hydroxy-hexanoyl-ACP => 5-methyl-trans-hex-2-enoyl-ACP + H2O  (cytosol)
   Genes: 1042156.7.peg.363

29. 5mthex2eACP[c][e]:nad[c]P+ oxidoreductase (A-specific)
   5-methyl-trans-hex-2-enoyl-ACP + H+ + NADPH => 5-methyl-hexanoyl-ACP + NADP+  (cytosol)

30. 5-methyl-hexanoyl-ACPmalonyl-[acyl-carrier-protein] C-acyltransferase (decarboxylating)
   5-methyl-hexanoyl-ACP + H+ + Malonyl-[acyl-carrier protein] => 7-methyl-3-oxo-octanoyl-ACP + acyl carrier protein + CO2  (cytosol)
   Genes: 1042156.7.peg.368 and 1042156.7.peg.364

31. 7-methyl-3-oxo-octanoyl-ACPNADP+ oxidoreductase
   7-methyl-3-oxo-octanoyl-ACP + H+ + NADPH <=> 7-methyl-3-hydroxy-octanoyl-ACP + NADP+  (cytosol)
   Genes: 1042156.7.peg.738 or 1042156.7.peg.365 or 1042156.7.peg.735

32. 7-methyl-3-hydroxy-octanoyl-ACP hydro-lyase
   7-methyl-3-hydroxy-octanoyl-ACP => 7-methyl-trans-oct-2-enoyl-ACP + H2O  (cytosol)
   Genes: 1042156.7.peg.363

33. 7-methyl-trans-oct-2-enoyl-ACPNAD+ oxidoreductase (A-specific)
   7-methyl-trans-oct-2-enoyl-ACP + H+ + NADH => 7-methyl-octanoyl-ACP + NAD+  (cytosol)

34. 7-methyl-octanoyl-ACPmalonyl-[acyl-carrier-protein] C-acyltransferase (decarboxylating)
   7-methyl-octanoyl-ACP + H+ + Malonyl-[acyl-carrier protein] => 9-methyl-3-oxo-decanoyl-ACP + acyl carrier protein + CO2  (cytosol)
   Genes: 1042156.7.peg.368 and 1042156.7.peg.364

35. 9-methyl-3-oxo-decanoyl-ACPNADP+ oxidoreductase
   9-methyl-3-oxo-decanoyl-ACP + H+ + NADPH <=> 9-methyl-3-hydroxy-decanoyl-ACP + NADP+  (cytosol)
   Genes: 1042156.7.peg.738 or 1042156.7.peg.365 or 1042156.7.peg.735

36. 9-methyl-3-hydroxy-decanoyl-ACP hydro-lyase
   9-methyl-3-hydroxy-decanoyl-ACP => 9-methyl-trans-dec-2-enoyl-ACP + H2O  (cytosol)
   Genes: 1042156.7.peg.363

37. 9-methyl-trans-dec-2-enoyl-ACPNAD+ oxidoreductase (A-specific)
   9-methyl-trans-dec-2-enoyl-ACP + H+ + NADH => 9-methyl-decanoyl-ACP + NAD+  (cytosol)

38. 9-methyl-decanoyl-ACPmalonyl-[acyl-carrier-protein] C-acyltransferase (decarboxylating)
   9-methyl-decanoyl-ACP + H+ + Malonyl-[acyl-carrier protein] => 11-methyl-3-oxo-dodecanoyl-ACP + acyl carrier protein + CO2  (cytosol)
   Genes: 1042156.7.peg.368 and 1042156.7.peg.364

39. 11-methyl-3-oxo-dodecanoyl-ACPNADP+ oxidoreductase
   11-methyl-3-oxo-dodecanoyl-ACP + H+ + NADPH <=> 11-methyl-3-hydroxy-dodecanoyl-ACP + NADP+  (cytosol)
   Genes: 1042156.7.peg.738 or 1042156.7.peg.365 or 1042156.7.peg.735

40. 11-methyl-3-hydroxy-dodecanoyl-ACP hydro-lyase
   11-methyl-3-hydroxy-dodecanoyl-ACP => 11-methyl-trans-dodec-2-enoyl-ACP + H2O  (cytosol)
   Genes: 1042156.7.peg.363

41. 11-methyl-trans-dodec-2-enoyl-ACPNAD+ oxidoreductase (A-specific)
   11-methyl-trans-dodec-2-enoyl-ACP + H+ + NADH => 11-methyl-dodecanoyl-ACP + NAD+  (cytosol)

42. 11-methyl-dodecanoyl-ACPmalonyl-[acyl-carrier-protein] C-acyltransferase (decarboxylating)
   11-methyl-dodecanoyl-ACP + H+ + Malonyl-[acyl-carrier protein] => 13-methyl-3-oxo-tetra-decanoyl-ACP + acyl carrier protein + CO2  (cytosol)
   Genes: 1042156.7.peg.368 and 1042156.7.peg.364

43. 13-methyl-3-oxo-tetra-decanoyl-ACPNADP+ oxidoreductase
   13-methyl-3-oxo-tetra-decanoyl-ACP + H+ + NADPH <=> 13-methyl-3-hydroxy-tetra-decanoyl-ACP + NADP+  (cytosol)
   Genes: 1042156.7.peg.738 or 1042156.7.peg.365 or 1042156.7.peg.735

44. 13-methyl-3-hydroxy-tetra-decanoyl-ACP hydro-lyase
   13-methyl-3-hydroxy-tetra-decanoyl-ACP => 13-methyl-trans-tetra-dec-2-enoyl-ACP + H2O  (cytosol)
   Genes: 1042156.7.peg.363

45. 13mtmrs2eACP[c][e]:nad[c]P+ oxidoreductase (A-specific)
   13-methyl-trans-tetra-dec-2-enoyl-ACP + H+ + NADPH => 13-methyl-tetra-decanoyl-ACP + NADP+  (cytosol)

46. 13-methyl-tetra-decanoyl-ACPmalonyl-[acyl-carrier-protein] C-acyltransferase (decarboxylating)
   13-methyl-tetra-decanoyl-ACP + H+ + Malonyl-[acyl-carrier protein] => 15-methyl-3-oxo-hexa-decanoyl-ACP + acyl carrier protein + CO2  (cytosol)
   Genes: 1042156.7.peg.368 and 1042156.7.peg.364

47. 15-methyl-3-oxo-hexa-decanoyl-ACPNADP+ oxidoreductase
   15-methyl-3-oxo-hexa-decanoyl-ACP + H+ + NADPH <=> 15-methyl-3-hydroxy-hexa-decanoyl-ACP + NADP+  (cytosol)
   Genes: 1042156.7.peg.738 or 1042156.7.peg.365 or 1042156.7.peg.735

48. 15-methyl-3-hydroxy-hexa-decanoyl-ACP hydro-lyase
   15-methyl-3-hydroxy-hexa-decanoyl-ACP => 15-methyl-trans-hexa-dec-2-enoyl-ACP + H2O  (cytosol)
   Genes: 1042156.7.peg.363

49. 15-methyl-trans-hexa-dec-2-enoyl-ACPNAD+ oxidoreductase (A-specific)
   15-methyl-trans-hexa-dec-2-enoyl-ACP + H+ + NADH => 15-methyl-hexa-decanoyl-ACP + NAD+  (cytosol)

50. 4-methyl-3-oxo-hexanoyl-ACPmalonyl-[acyl-carrier-protein] C-acyltransferase (decarboxylating)
   2-methylbutanoyl-ACP,2-methylbutyryl-ACP + H+ + Malonyl-[acyl-carrier protein] => 4-methyl-3-oxo-hexanoyl-ACP + acyl carrier protein + CO2  (cytosol)
   Genes: 1042156.7.peg.368 and 1042156.7.peg.364

51. 4-methyl-3-oxo-hexanoyl-ACPNADP+ oxidoreductase
   4-methyl-3-oxo-hexanoyl-ACP + H+ + NADPH <=> 4-methyl-3-hydroxy-hexanoyl-ACP + NADP+  (cytosol)
   Genes: 1042156.7.peg.738 or 1042156.7.peg.365 or 1042156.7.peg.735

52. 4-methyl-3-hydroxy-hexanoyl-ACP hydro-lyase
   4-methyl-3-hydroxy-hexanoyl-ACP => 4-methyl-trans-hex-2-enoyl-ACP + H2O  (cytosol)
   Genes: 1042156.7.peg.363

53. 4mthex2eACP[c][e]:nad[c]P+ oxidoreductase (A-specific)
   4-methyl-trans-hex-2-enoyl-ACP + H+ + NADPH => 4-methyl-hexanoyl-ACP + NADP+  (cytosol)

54. 4-methyl-hexanoyl-ACPmalonyl-[acyl-carrier-protein] C-acyltransferase (decarboxylating)
   4-methyl-hexanoyl-ACP + H+ + Malonyl-[acyl-carrier protein] => 6-methyl-3-oxo-octanoyl-ACP + acyl carrier protein + CO2  (cytosol)
   Genes: 1042156.7.peg.368 and 1042156.7.peg.364

55. 6-methyl-3-oxo-octanoyl-ACPNADP+ oxidoreductase
   6-methyl-3-oxo-octanoyl-ACP + H+ + NADPH <=> 6-methyl-3-hydroxy-octanoyl-ACP + NADP+  (cytosol)
   Genes: 1042156.7.peg.738 or 1042156.7.peg.365 or 1042156.7.peg.735

56. 6-methyl-3-hydroxy-octanoyl-ACP hydro-lyase
   6-methyl-3-hydroxy-octanoyl-ACP => 6-methyl-trans-oct-2-enoyl-ACP + H2O  (cytosol)
   Genes: 1042156.7.peg.363

57. 6-methyl-trans-oct-2-enoyl-ACPNAD+ oxidoreductase (A-specific)
   6-methyl-trans-oct-2-enoyl-ACP + H+ + NADH => 6-methyl-octanoyl-ACP + NAD+  (cytosol)

58. 6-methyl-octanoyl-ACPmalonyl-[acyl-carrier-protein] C-acyltransferase (decarboxylating)
   6-methyl-octanoyl-ACP + H+ + Malonyl-[acyl-carrier protein] => 8-methyl-3-oxo-decanoyl-ACP + acyl carrier protein + CO2  (cytosol)
   Genes: 1042156.7.peg.368 and 1042156.7.peg.364

59. 8-methyl-3-oxo-decanoyl-ACPNADP+ oxidoreductase
   8-methyl-3-oxo-decanoyl-ACP + H+ + NADPH <=> 8-methyl-3-hydroxy-decanoyl-ACP + NADP+  (cytosol)
   Genes: 1042156.7.peg.738 or 1042156.7.peg.365 or 1042156.7.peg.735

60. 8-methyl-3-hydroxy-decanoyl-ACP hydro-lyase
   8-methyl-3-hydroxy-decanoyl-ACP => 8-methyl-trans-dec-2-enoyl-ACP + H2O  (cytosol)
   Genes: 1042156.7.peg.363

61. 8-methyl-trans-dec-2-enoyl-ACPNAD+ oxidoreductase (A-specific)
   8-methyl-trans-dec-2-enoyl-ACP + H+ + NADH => 8-methyl-decanoyl-ACP + NAD+  (cytosol)

62. 8-methyl-decanoyl-ACPmalonyl-[acyl-carrier-protein] C-acyltransferase (decarboxylating)
   8-methyl-decanoyl-ACP + H+ + Malonyl-[acyl-carrier protein] => 10-methyl-3-oxo-dodecanoyl-ACP + acyl carrier protein + CO2  (cytosol)
   Genes: 1042156.7.peg.368 and 1042156.7.peg.364

63. 10-methyl-3-oxo-dodecanoyl-ACPNADP+ oxidoreductase
   10-methyl-3-oxo-dodecanoyl-ACP + H+ + NADPH <=> 10-methyl-3-hydroxy-dodecanoyl-ACP + NADP+  (cytosol)
   Genes: 1042156.7.peg.738 or 1042156.7.peg.365 or 1042156.7.peg.735

64. 10-methyl-3-hydroxy-dodecanoyl-ACP hydro-lyase
   10-methyl-3-hydroxy-dodecanoyl-ACP => 10-methyl-trans-dodec-2-enoyl-ACP + H2O  (cytosol)
   Genes: 1042156.7.peg.363

65. 10mtddec2eACP[c][e]:nad[c]P+ oxidoreductase (A-specific)
   10-methyl-trans-dodec-2-enoyl-ACP + H+ + NADPH => 10-methyl-dodecanoyl-ACP + NADP+  (cytosol)

66. 10-methyl-dodecanoyl-ACPmalonyl-[acyl-carrier-protein] C-acyltransferase (decarboxylating)
   10-methyl-dodecanoyl-ACP + H+ + Malonyl-[acyl-carrier protein] => 12-methyl-3-oxo-tetra-decanoyl-ACP + acyl carrier protein + CO2  (cytosol)
   Genes: 1042156.7.peg.368 and 1042156.7.peg.364

67. 12-methyl-3-oxo-tetra-decanoyl-ACPNADP+ oxidoreductase
   12-methyl-3-oxo-tetra-decanoyl-ACP + H+ + NADPH <=> 12-methyl-3-hydroxy-tetra-decanoyl-ACP + NADP+  (cytosol)
   Genes: 1042156.7.peg.738 or 1042156.7.peg.365 or 1042156.7.peg.735

68. 12-methyl-3-hydroxy-tetra-decanoyl-ACP hydro-lyase
   12-methyl-3-hydroxy-tetra-decanoyl-ACP => 12-methyl-trans-tetra-dec-2-enoyl-ACP + H2O  (cytosol)
   Genes: 1042156.7.peg.363

69. 12-methyl-trans-tetra-dec-2-enoyl-ACPNAD+ oxidoreductase (A-specific)
   12-methyl-trans-tetra-dec-2-enoyl-ACP + H+ + NADH => 12-methyl-tetra-decanoyl-ACP + NAD+  (cytosol)

70. 12-methyl-tetra-decanoyl-ACPmalonyl-[acyl-carrier-protein] C-acyltransferase (decarboxylating)
   12-methyl-tetra-decanoyl-ACP + H+ + Malonyl-[acyl-carrier protein] => 14-methyl-3-oxo-hexa-decanoyl-ACP + acyl carrier protein + CO2  (cytosol)
   Genes: 1042156.7.peg.368 and 1042156.7.peg.364

71. 14-methyl-3-oxo-hexa-decanoyl-ACPNADP+ oxidoreductase
   14-methyl-3-oxo-hexa-decanoyl-ACP + H+ + NADPH <=> 14-methyl-3-hydroxy-hexa-decanoyl-ACP + NADP+  (cytosol)
   Genes: 1042156.7.peg.738 or 1042156.7.peg.365 or 1042156.7.peg.735

72. 14-methyl-3-hydroxy-hexa-decanoyl-ACP hydro-lyase
   14-methyl-3-hydroxy-hexa-decanoyl-ACP => 14-methyl-trans-hexa-dec-2-enoyl-ACP + H2O  (cytosol)
   Genes: 1042156.7.peg.363

73. 14mtpalm2eACP[c][e]:nad[c]P+ oxidoreductase (A-specific)
   14-methyl-trans-hexa-dec-2-enoyl-ACP + H+ + NADPH => 14-methyl-hexa-decanoyl-ACP + NADP+  (cytosol)

74. 4-methyl-pentanoyl-ACPmalonyl-[acyl-carrier-protein] C-acyltransferase (decarboxylating)
   4-methyl-pentanoyl-ACP + H+ + Malonyl-[acyl-carrier protein] => 6-methyl-3-oxo-heptanoyl-ACP + acyl carrier protein + CO2  (cytosol)
   Genes: 1042156.7.peg.368 and 1042156.7.peg.364

75. 6-methyl-3-oxo-heptanoyl-ACPNADP+ oxidoreductase
   6-methyl-3-oxo-heptanoyl-ACP + H+ + NADPH <=> 6-methyl-3-hydroxy-heptanoyl-ACP + NADP+  (cytosol)
   Genes: 1042156.7.peg.738 or 1042156.7.peg.365 or 1042156.7.peg.735

76. 6-methyl-3-hydroxy-heptanoyl-ACP hydro-lyase
   6-methyl-3-hydroxy-heptanoyl-ACP => 6-methyl-trans-hept-2-enoyl-ACP + H2O  (cytosol)
   Genes: 1042156.7.peg.363

77. 3-oxoacyl-[acyl-carrier-protein] synthase (n-C6:0), EC 2.3.1.86
   Butyryl-ACP (n-C4:0ACP) + H+ + Malonyl-[acyl-carrier protein] => 3-Oxohexanoyl-[acyl-carrier protein] + acyl carrier protein + CO2  (cytosol)
   Genes: 1042156.7.peg.368 and 1042156.7.peg.364

78. 3-oxoacyl-[acyl-carrier-protein] reductase (n-C6:0), EC 1.1.1.100, 2.3.1.-, 2.3.1.85
   3-Oxohexanoyl-[acyl-carrier protein] + H+ + NADPH <=> (R)-3-Hydroxyhexanoyl-[acyl-carrier protein] + NADP+  (cytosol)
   Genes: 1042156.7.peg.738 or 1042156.7.peg.365 or 1042156.7.peg.735

79. 3-hydroxyacyl-[acyl-carrier-protein] dehydratase (n-C6:0), EC 2.3.1.-, 2.3.1.85, 2.3.1.86
   (R)-3-Hydroxyhexanoyl-[acyl-carrier protein] => H2O + trans-Hex-2-enoyl-[acyl-carrier protein]  (cytosol)
   Genes: 1042156.7.peg.363

80. 6-methyl-heptanoyl-ACPmalonyl-[acyl-carrier-protein] C-acyltransferase (decarboxylating)
   6-methyl-heptanoyl-ACP + H+ + Malonyl-[acyl-carrier protein] => 8-methyl-3-oxo-nonanoyl-ACP + acyl carrier protein + CO2  (cytosol)
   Genes: 1042156.7.peg.368 and 1042156.7.peg.364

81. 8-methyl-3-oxo-nonanoyl-ACPNADP+ oxidoreductase
   8-methyl-3-oxo-nonanoyl-ACP + H+ + NADPH <=> 8-methyl-3-hydroxy-nonanoyl-ACP + NADP+  (cytosol)
   Genes: 1042156.7.peg.738 or 1042156.7.peg.365 or 1042156.7.peg.735

82. 8-methyl-3-hydroxy-nonanoyl-ACP hydro-lyase
   8-methyl-3-hydroxy-nonanoyl-ACP => 8-methyl-trans-non-2-enoyl-ACP + H2O  (cytosol)
   Genes: 1042156.7.peg.363

83. 3-oxoacyl-[acyl-carrier-protein] synthase (n-C8:0), EC 2.3.1.86
   H+ + Hexanoyl-ACP (n-C6:0ACP) + Malonyl-[acyl-carrier protein] => 3-Oxooctanoyl-[acyl-carrier protein] + acyl carrier protein + CO2  (cytosol)
   Genes: 1042156.7.peg.368 and 1042156.7.peg.364

84. 3-oxoacyl-[acyl-carrier-protein] reductase (n-C8:0), EC 1.1.1.100, 2.3.1.-, 2.3.1.85
   3-Oxooctanoyl-[acyl-carrier protein] + H+ + NADPH <=> (R)-3-Hydroxyoctanoyl-[acyl-carrier protein] + NADP+  (cytosol)
   Genes: 1042156.7.peg.738 or 1042156.7.peg.365 or 1042156.7.peg.735

85. 3-hydroxyacyl-[acyl-carrier-protein] dehydratase (n-C8:0), EC 2.3.1.-, 2.3.1.85, 2.3.1.86
   (R)-3-Hydroxyoctanoyl-[acyl-carrier protein] => H2O + trans-Oct-2-enoyl-[acyl-carrier protein]  (cytosol)
   Genes: 1042156.7.peg.363

86. 8-methyl-nonanoyl-ACPmalonyl-[acyl-carrier-protein] C-acyltransferase (decarboxylating)
   8-methyl-nonanoyl-ACP + H+ + Malonyl-[acyl-carrier protein] => 10-methyl-3-oxo-undecanoyl-ACP + acyl carrier protein + CO2  (cytosol)
   Genes: 1042156.7.peg.368 and 1042156.7.peg.364

87. 10-methyl-3-oxo-undecanoyl-ACPNADP+ oxidoreductase
   10-methyl-3-oxo-undecanoyl-ACP + H+ + NADPH <=> 10-methyl-3-hydroxy-undecanoyl-ACP + NADP+  (cytosol)
   Genes: 1042156.7.peg.738 or 1042156.7.peg.365 or 1042156.7.peg.735

88. 10-methyl-3-hydroxy-undecanoyl-ACP hydro-lyase
   10-methyl-3-hydroxy-undecanoyl-ACP => 10-methyl-trans-undec-2-enoyl-ACP + H2O  (cytosol)
   Genes: 1042156.7.peg.363

89. 3-hydroxyacyl-CoA dehydratase (3-hydroxyisobutyryl-CoA), EC 4.2.1.17
   2-Methylprop-2-enoyl-CoA + H2O => (S)-3-Hydroxyisobutyryl-CoA  (cytosol)
   Genes: 1042156.7.peg.737 or 1042156.7.peg.736

90. 3-hydroxyacyl-CoA ((R)-3-hydroxybutanoyl-CoA)
   (R)-3-hydroxybutanoyl-CoA(4-) <=> crotonoyl-CoA(4-) + H2O  (cytosol)
   Genes: 1042156.7.peg.556

91. 3-hydroxyacyl-CoA dehydratase (3-hydroxybutanoyl-CoA), EC 4.2.1.150, 4.2.1.17, 4.2.1.55
   (S)-3-hydroxybutanoyl-CoA(4-) <=> crotonoyl-CoA(4-) + H2O  (cytosol)
   Genes: 1042156.7.peg.737 or 1042156.7.peg.736

92. 2-Methylprop-2-enoyl-CoA (2-Methylbut-2-enoyl-CoA)
   2-methylcrotonoyl-CoA(4-) + H2O <=> (2S,3S)-3-hydroxy-2-methylbutanoyl-CoA(4-)  (cytosol)
   Genes: 1042156.7.peg.737 or 1042156.7.peg.736

93. 3-hydroxyacyl-CoA dehydrogenase (2-Methylacetoacetyl-CoA), EC 1.1.1.178, 1.1.1.35
   (2S,3S)-3-hydroxy-2-methylbutanoyl-CoA(4-) + NAD+ <=> 2-methylacetoacetyl-CoA(4-) + H+ + NADH  (cytosol)
   Genes: 1042156.7.peg.1114 or 1042156.7.peg.1777 or 1042156.7.peg.727 or 1042156.7.peg.1116 or 1042156.7.peg.985

94. fatty-acid--CoA ligase (tetradecanoate)
   ATP + CoA + tetradecanoate (n-C14:0) <=> AMP + Diphosphate + Tetradecanoyl-CoA (n-C14:0CoA)  (cytosol)
   Genes: 1042156.7.peg.655 or 1042156.7.peg.1550 or 1042156.7.peg.2215

95. fatty-acid--CoA ligase (hexadecanoate), EC 6.2.1.3
   ATP + CoA + Hexadecanoate (n-C16:0) <=> AMP + Palmitoyl-CoA (n-C16:0CoA) + Diphosphate  (cytosol)
   Genes: 1042156.7.peg.655 or 1042156.7.peg.1550 or 1042156.7.peg.2215

96. Fatty-Acid- Coenzyme A Ligase (Hexadecenoate)
   ATP + CoA + Hexadecenoate (n-C16:1) <=> AMP + Hexadecenoyl-CoA (n-C16:1CoA) + Diphosphate  (cytosol)
   Genes: 1042156.7.peg.655 or 1042156.7.peg.1550 or 1042156.7.peg.2215

97. fatty-acid--CoA ligase (octadecanoate), EC 6.2.1.3
   ATP + CoA + octadecanoate (n-C18:0) <=> AMP + Diphosphate + Stearoyl-CoA (n-C18:0CoA)  (cytosol)
   Genes: 1042156.7.peg.655 or 1042156.7.peg.1550 or 1042156.7.peg.2215

98. fatty-acid--CoA ligase (octadecenoate)
   ATP + CoA + octadecenoate (n-C18:1) <=> AMP + Octadecenoyl-CoA (n-C18:1CoA) + Diphosphate  (cytosol)
   Genes: 1042156.7.peg.655 or 1042156.7.peg.1550 or 1042156.7.peg.2215

99. fatty-acid--CoA ligase (ANTEISO15)
   ATP + CoA + Fatty acid (Anteiso-C15:0) <=> fa4coa,Anteiso-C15:0 CoA Anteisopentadecanoyl-CoA + AMP + Diphosphate  (cytosol)
   Genes: 1042156.7.peg.655 or 1042156.7.peg.1550 or 1042156.7.peg.2215

100. fatty-acid--CoA ligase (ANTEISO17)
   ATP + CoA + Fatty acid (Anteiso-C17:0) <=> fa12coa,Anteiso-C17:0 CoA Anteisoheptadecanoyl-CoA + AMP + Diphosphate  (cytosol)
   Genes: 1042156.7.peg.655 or 1042156.7.peg.1550 or 1042156.7.peg.2215

101. fatty-acid--CoA ligase (ISO14)
   ATP + CoA + Fatty acid (Iso-C14:0) <=> AMP + fa1coa,Iso-C14:0 CoA Isotetradecanoyl-CoA + Diphosphate  (cytosol)
   Genes: 1042156.7.peg.655 or 1042156.7.peg.1550 or 1042156.7.peg.2215

102. fatty-acid--CoA ligase (ISO15)
   ATP + CoA + Fatty acid (Iso-C15:0) <=> AMP + fa3coa,Iso-C15:0 CoA Isopentadecanoyl-CoA + Diphosphate  (cytosol)
   Genes: 1042156.7.peg.655 or 1042156.7.peg.1550 or 1042156.7.peg.2215

103. fatty-acid--CoA ligase (ISO16)
   ATP + CoA + Fatty acid (iso-C16:0) <=> AMP + fa6coa,Iso-C16:0 CoA Isohexadecanoyl-CoA + Diphosphate  (cytosol)
   Genes: 1042156.7.peg.655 or 1042156.7.peg.1550 or 1042156.7.peg.2215

104. fatty-acid--CoA ligase (ISO17)
   ATP + CoA + Fatty acid (Iso-C17:0) <=> AMP + fa11coa, Iso-C17:0 CoA Isoheptadecanoyl-CoA + Diphosphate  (cytosol)
   Genes: 1042156.7.peg.655 or 1042156.7.peg.1550 or 1042156.7.peg.2215

105. 3-hydroxyacyl-CoA dehydrogenase (acetoacetyl-CoA), EC 1.1.1.35
   Acetoacetyl-CoA + H+ + NADH <=> (S)-3-hydroxybutanoyl-CoA(4-) + NAD+  (cytosol)
   Genes: 1042156.7.peg.1114 or 1042156.7.peg.1777 or 1042156.7.peg.727 or 1042156.7.peg.1116 or 1042156.7.peg.985

106. 3-hydroxyacyl-CoA dehydrogenase (3-oxohexanoyl-CoA), EC 1.1.1.211, 1.1.1.35
   3-Oxohexanoyl-CoA + H+ + NADH <=> (S)-3-Hydroxyhexanoyl-CoA + NAD+  (cytosol)
   Genes: 1042156.7.peg.1114 or 1042156.7.peg.1777 or 1042156.7.peg.727 or 1042156.7.peg.1116 or 1042156.7.peg.985

107. 3-hydroxyacyl-CoA dehydratase (3-hydroxyhexanoyl-CoA), EC 4.2.1.17, 4.2.1.74
   (S)-3-Hydroxyhexanoyl-CoA <=> H2O + trans-Hex-2-enoyl-CoA  (cytosol)
   Genes: 1042156.7.peg.737 or 1042156.7.peg.736

108. 3-hydroxyacyl-CoA dehydrogenase (3-oxooctanoyl-CoA), EC 1.1.1.211, 1.1.1.35
   3-Oxooctanoyl-CoA + H+ + NADH <=> (S)-3-Hydroxyoctanoyl-CoA + NAD+  (cytosol)
   Genes: 1042156.7.peg.1114 or 1042156.7.peg.1777 or 1042156.7.peg.727 or 1042156.7.peg.1116 or 1042156.7.peg.985

109. 3-hydroxyacyl-CoA dehydratase (3-hydroxyoctanoyl-CoA), EC 4.2.1.17, 4.2.1.74
   (S)-3-Hydroxyoctanoyl-CoA <=> H2O + trans-Oct-2-enoyl-CoA  (cytosol)
   Genes: 1042156.7.peg.737 or 1042156.7.peg.736

110. 3-hydroxyacyl-CoA dehydrogenase (3-oxodecanoyl-CoA), EC 1.1.1.211, 1.1.1.35
   3-Oxodecanoyl-CoA + H+ + NADH <=> (S)-3-Hydroxydecanoyl-CoA + NAD+  (cytosol)
   Genes: 1042156.7.peg.1114 or 1042156.7.peg.1777 or 1042156.7.peg.727 or 1042156.7.peg.1116 or 1042156.7.peg.985

111. 3-hydroxyacyl-CoA dehydratase (3-hydroxydecanoyl-CoA), EC 4.2.1.17, 4.2.1.74
   (S)-3-Hydroxydecanoyl-CoA <=> trans-Dec-2-enoyl-CoA + H2O  (cytosol)
   Genes: 1042156.7.peg.737 or 1042156.7.peg.736

112. 3-hydroxyacyl-CoA dehydrogenase (3-oxododecanoyl-CoA), EC 1.1.1.211, 1.1.1.35
   3-Oxododecanoyl-CoA + H+ + NADH <=> (S)-3-Hydroxydodecanoyl-CoA + NAD+  (cytosol)
   Genes: 1042156.7.peg.1114 or 1042156.7.peg.1777 or 1042156.7.peg.727 or 1042156.7.peg.1116 or 1042156.7.peg.985

113. 3-hydroxyacyl-CoA dehydratase (3-hydroxydodecanoyl-CoA), EC 4.2.1.17, 4.2.1.74
   (S)-3-Hydroxydodecanoyl-CoA <=> trans-Dodec-2-enoyl-CoA + H2O  (cytosol)
   Genes: 1042156.7.peg.737 or 1042156.7.peg.736

114. 3-hydroxyacyl-CoA dehydrogenase (3-oxotetradecanoyl-CoA), EC 1.1.1.211, 1.1.1.35
   3-Oxotetradecanoyl-CoA + H+ + NADH <=> (S)-3-Hydroxytetradecanoyl-CoA + NAD+  (cytosol)
   Genes: 1042156.7.peg.1114 or 1042156.7.peg.1777 or 1042156.7.peg.727 or 1042156.7.peg.1116 or 1042156.7.peg.985

115. 3-hydroxyacyl-CoA dehydratase (3-hydroxytetradecanoyl-CoA), EC 4.2.1.17, 4.2.1.74
   (S)-3-Hydroxytetradecanoyl-CoA <=> H2O + trans-Tetradec-2-enoyl-CoA  (cytosol)
   Genes: 1042156.7.peg.737 or 1042156.7.peg.736

116. 3-hydroxyacyl-CoA dehydrogenase (3-oxohexadecanoyl-CoA), EC 1.1.1.211, 1.1.1.35
   3-oxopalmitoyl-CoA(4-) + H+ + NADH <=> (S)-3-Hydroxyhexadecanoyl-CoA + NAD+  (cytosol)
   Genes: 1042156.7.peg.1114 or 1042156.7.peg.1777 or 1042156.7.peg.727 or 1042156.7.peg.1116 or 1042156.7.peg.985

117. 3-hydroxyacyl-CoA dehydratase (3-hydroxyhexadecanoyl-CoA), EC 4.2.1.17, 4.2.1.74
   (S)-3-Hydroxyhexadecanoyl-CoA <=> H2O + trans-Hexadec-2-enoyl-CoA  (cytosol)
   Genes: 1042156.7.peg.737 or 1042156.7.peg.736

118. 3-hydroxyadipyl-CoA dehydrogenase (NADH), EC 1.1.1.157, 1.1.1.35
   (3S)-3-Hydroxyadipyl-CoA + NAD+ => H+ + NADH + 3-Oxoadipyl-CoA  (cytosol)
   Genes: 1042156.7.peg.1114 or 1042156.7.peg.1777 or 1042156.7.peg.727 or 1042156.7.peg.1116 or 1042156.7.peg.985

119. beta-ketoacyl-ACP synthase, EC 2.3.1.-, 2.3.1.179, 2.3.1.180
   Acetyl-ACP + H+ + Malonyl-[acyl-carrier protein] => acyl carrier protein + Acetoacetyl-ACP + CO2  (cytosol)
   Genes: 1042156.7.peg.368 and 1042156.7.peg.364

120. 3-oxoacyl-[acyl-carrier-protein] reductase (n-C4:0), EC 1.1.1.100
   Acetoacetyl-ACP + H+ + NADPH <=> (3R)-3-Hydroxyacyl-[acyl-carrier protein] + NADP+  (cytosol)
   Genes: 1042156.7.peg.738 or 1042156.7.peg.365 or 1042156.7.peg.735

121. 3-hydroxyacyl-[acyl-carrier-protein] dehydratase (n-C4:0), EC 4.2.1.58
   (3R)-3-Hydroxyacyl-[acyl-carrier protein] => But-2-enoyl-[acyl-carrier protein] + H2O  (cytosol)
   Genes: 1042156.7.peg.363

122. 3-hydroxy-palmetoyl-ACP synthesis
   2 H+ + Malonyl-[acyl-carrier protein] + Myristoyl-ACP (n-C14:0ACP) + NADPH => R-3-hydroxypalmitoyl-[acyl-carrier protein] + acyl carrier protein + CO2 + NADP+  (cytosol)

Genes: 1042156.7.peg.363, 1042156.7.peg.738, 1042156.7.peg.365, 1042156.7.peg.735, 1042156.7.peg.368, 1042156.7.peg.364, 1042156.7.peg.737, 1042156.7.peg.736, 1042156.7.peg.556, 1042156.7.peg.655, 1042156.7.peg.1550, 1042156.7.peg.2215, 1042156.7.peg.1114, 1042156.7.peg.1777, 1042156.7.peg.727, 1042156.7.peg.1116, 1042156.7.peg.985